Geraniol degradation in Streptomyces sp. SirexAA-E
Subsystem of Path2Models BMID000000141675, a genome-scale metabolic model of Streptomyces sp. SirexAA-E. It holds 3 reactions and 4 genes.
The model assigns no subsystems; reactions are grouped by the KEGG pathway of their KEGG reaction, so a group may be only a fragment of its pathway. Arrows are two-way because the pipeline did not curate directions.

1. 3-hydroxy-5-methylhex-4-enoyl-CoA:NAD+ oxidoreductase, EC 1.1.1.35
   H(+) + NADH(2-) + 5-methyl-3-oxo-4-hexenoyl-CoA ⇌ 3-hydroxy-5-methylhex-4-enoyl-CoA + NAD(+)  (intracellular)
   Genes: SACTE_5896

2. 3-hydroxy-5-methylhex-4-enoyl-CoA hydro-lyase, EC 4.2.1.-, 4.2.1.17
   H2O + (2E)-5-methylhexa-2,4-dienoyl-CoA ⇌ 3-hydroxy-5-methylhex-4-enoyl-CoA  (intracellular)
   Genes: SACTE_3822 or SACTE_5896 or SACTE_6447

3. 3-hydroxy-3-(4-methylpent-3-en-1-yl)glutaryl-CoA acetate-lyase (7-methyl-3-oxooct-6-enoyl-CoA-forming), EC 4.1.3.26, 4.1.3.4
   4 H(+) + acetate + 7-methyl-3-oxooct-6-enoyl-CoA OK ⇌ 4 H(+) + 3-hydroxy-3-(4-methylpent-3-en-1-yl)glutaryl-CoA(5-)  (intracellular)
   Genes: SACTE_2271

Genes: SACTE_5896, SACTE_3822, SACTE_6447, SACTE_2271